A KEGG organism pathway
Organism: Bacteroides helcogenes (Prokaryotes > Bacteria > Bacteroidota > Bacteroides)
The steps and any description are KEGG's general ones. This genome's genes are matched to them by orthology.

Reaction sequence 1 (genes listed for only part of it)
1) IMP => Xanthosine 5'-phosphate. IMP + NAD+ + H2O <=> Xanthosine 5'-phosphate + NADH + H+ (R01130, EC 1.1.1.205). Catalysed by IMP dehydrogenase: Bache_0193.
2) Xanthosine 5'-phosphate => GMP. ATP + Xanthosine 5'-phosphate + Ammonia <=> AMP + Diphosphate + GMP (R01230, EC 6.3.5.2). Catalysed by GMP synthase (glutamine-hydrolysing): Bache_1451. Alternatively: ATP + Xanthosine 5'-phosphate + L-Glutamine + H2O <=> AMP + Diphosphate + GMP + L-Glutamate (R01231, EC 6.3.5.2). Catalysed by GMP synthase (glutamine-hydrolysing): Bache_1451.
3) GMP <=> GDP. ATP + GMP <=> ADP + GDP (R00332, EC 2.7.4.8). Catalysed by guanylate kinase: Bache_3212.
4) GDP <=> GTP. Reaction R00330. No gene is listed for this step.

Reaction sequence 2 (genes listed for only part of it)
1) ADP => dADP. dADP + Thioredoxin disulfide + H2O <=> Thioredoxin + ADP (R02017, EC 1.17.4.1). Catalysed by ribonucleoside-diphosphate reductase alpha chain: Bache_0003, Bache_2351; ribonucleoside-diphosphate reductase beta chain: Bache_2352.
2) dADP <=> dATP. Reaction R01137. No gene is listed for this step.
3) New starting compound: GDP => dGDP. dGDP + Thioredoxin disulfide + H2O <=> GDP + Thioredoxin (R02019, EC 1.17.4.1). Catalysed by ribonucleoside-diphosphate reductase alpha chain: Bache_0003, Bache_2351; ribonucleoside-diphosphate reductase beta chain: Bache_2352.
4) dGDP <=> dGTP. Reaction R01857. No gene is listed for this step.
5) New starting compound: CDP => dCDP. dCDP + Thioredoxin disulfide + H2O <=> Thioredoxin + CDP (R02024, EC 1.17.4.1). Catalysed by ribonucleoside-diphosphate reductase alpha chain: Bache_0003, Bache_2351; ribonucleoside-diphosphate reductase beta chain: Bache_2352.
6) dCDP <=> dCTP. Reaction R02326. No gene is listed for this step.
7) New starting compound: UDP <=> dUDP. dUDP + Thioredoxin disulfide + H2O <=> Thioredoxin + UDP (R02018, EC 1.17.4.1). Catalysed by ribonucleoside-diphosphate reductase alpha chain: Bache_0003, Bache_2351; ribonucleoside-diphosphate reductase beta chain: Bache_2352.
8) dUDP <=> dUTP. Reaction R02331. No gene is listed for this step.

Reaction sequence 3 (genes listed for only part of it)
1) AMP => IMP. Reaction R00181. No gene is listed for this step.
2) IMP => Inosine. IMP + H2O <=> Inosine + Orthophosphate (R01126, EC 3.1.3.5). Catalysed by 5'-nucleotidase: Bache_0246; 5'/3'-nucleotidase: 5'-nucleotidase (Bache_1253).
3) From the substrate of step 1: AMP => Adenosine. AMP + H2O <=> Adenosine + Orthophosphate (R00183, EC 3.1.3.5). Catalysed by 5'-nucleotidase: Bache_0246; 5'/3'-nucleotidase: 5'-nucleotidase.
4) Adenosine => Inosine. Adenosine + H2O <=> Inosine + Ammonia (R01560, EC 3.5.4.4). Catalysed by purine-nucleoside/S-methyl-5'-thioadenosine phosphorylase / adenosine deaminase: Bache_1422.
5) Inosine <=> Hypoxanthine. Inosine + Orthophosphate <=> Hypoxanthine + alpha-D-Ribose 1-phosphate (R01863, EC 2.4.2.1). Catalysed by purine-nucleoside phosphorylase: Bache_3176; purine-nucleoside/S-methyl-5'-thioadenosine phosphorylase / adenosine deaminase: Bache_1422.
6) Hypoxanthine => Xanthine. Reaction R01768 or R01769. No gene is listed for this step.
7) Xanthine => Urate. Reaction R02103 or R02107. No gene is listed for this step.

Reaction sequence 4 (genes listed for only part of it)
1) IMP => N6-(1,2-Dicarboxyethyl)-AMP. GTP + IMP + L-Aspartate <=> GDP + Orthophosphate + N6-(1,2-Dicarboxyethyl)-AMP (R01135, EC 6.3.4.4). Catalysed by adenylosuccinate synthase: Bache_3159.
2) N6-(1,2-Dicarboxyethyl)-AMP => AMP. N6-(1,2-Dicarboxyethyl)-AMP <=> Fumarate + AMP (R01083, EC 4.3.2.2). Catalysed by adenylosuccinate lyase: Bache_0152.
3) AMP <=> ADP. ATP + AMP <=> 2 ADP (R00127, EC 2.7.4.3). Catalysed by adenylate kinase: Bache_1424.
4) ADP <=> ATP. Reaction R00331. No gene is listed for this step.

Reaction sequence 5 (genes listed for only part of it)
1) UMP <=> UDP. ATP + UMP <=> ADP + UDP (R00158, EC 2.7.4.22). Catalysed by uridylate kinase: Bache_1199.
2) UDP <=> UTP. Reaction R00156. No gene is listed for this step.
3) UTP => CTP. ATP + UTP + Ammonia <=> ADP + Orthophosphate + CTP (R00571, EC 6.3.4.2). Catalysed by CTP synthase: Bache_2503. Alternatively: ATP + UTP + L-Glutamine + H2O <=> ADP + Orthophosphate + CTP + L-Glutamate (R00573, EC 6.3.4.2). Catalysed by CTP synthase: Bache_2503.
4) CTP <=> CDP. Reaction R00570. No gene is listed for this step.

Reaction sequence 6 (genes listed for only part of it)
1) UDP <=> dUDP. Reaction R02018 (Bache_0003, Bache_2351, Bache_2352), as in step 7 of reaction sequence 2.
2) dUDP <=> dUTP. Reaction R02331. No gene is listed for this step.
3) dUTP => dUMP. dUTP + H2O <=> dUMP + Diphosphate (R02100, EC 3.6.1.23). Catalysed by dUTP diphosphatase: Bache_0463.
4) dUMP => dTMP. dUMP + 5,10-Methylenetetrahydrofolate <=> Dihydrofolate + dTMP (R02101, EC 2.1.1.45). Catalysed by thymidylate synthase: Bache_3297.
5) dTMP => dTDP. Reaction R02094. No gene is listed for this step.
6) dTDP <=> dTTP. Reaction R02093. No gene is listed for this step.

Reaction sequence 7 (genes listed for only part of it)
1) GMP => Guanosine. GMP + H2O <=> Guanosine + Orthophosphate (R01227, EC 3.1.3.5). Catalysed by 5'-nucleotidase: Bache_0246; 5'/3'-nucleotidase: 5'-nucleotidase.
2) Guanosine <=> Guanine. Guanosine + Orthophosphate <=> Guanine + alpha-D-Ribose 1-phosphate (R02147, EC 2.4.2.1). Catalysed by purine-nucleoside phosphorylase: Bache_3176; purine-nucleoside/S-methyl-5'-thioadenosine phosphorylase / adenosine deaminase: Bache_1422.
3) Guanine => Xanthine. Guanine + H2O <=> Xanthine + Ammonia (R01676, EC 3.5.4.3). Catalysed by guanine deaminase: Bache_1603.
4) Xanthine => Urate. Reaction R02103 or R02107. No gene is listed for this step.

Further reactions
AMP => Adenine. AMP + H2O <=> Adenine + D-Ribose 5-phosphate (R00182, EC 3.2.2.4). Catalysed by AMP nucleosidase: Bache_2303.
Adenine <=> AMP. AMP + Diphosphate <=> Adenine + 5-Phospho-alpha-D-ribose 1-diphosphate (R00190, EC 2.4.2.7). Catalysed by adenine phosphoribosyltransferase: Bache_0657.
Hypoxanthine => IMP. IMP + Diphosphate <=> Hypoxanthine + 5-Phospho-alpha-D-ribose 1-diphosphate (R01132, EC 2.4.2.8). Catalysed by hypoxanthine phosphoribosyltransferase: Bache_1425.
dGTP => Deoxyguanosine. dGTP + H2O <=> Deoxyguanosine + Triphosphate (R01856, EC 3.1.5.1). Catalysed by dGTPase: Bache_0464.
dGMP => Deoxyguanosine. dGMP + H2O <=> Deoxyguanosine + Orthophosphate (R01968, EC 3.1.3.5). Catalysed by 5'-nucleotidase: Bache_0246; 5'/3'-nucleotidase: 5'-nucleotidase.
Deoxyguanosine <=> Guanine. Deoxyguanosine + Orthophosphate <=> Guanine + 2-Deoxy-D-ribose 1-phosphate (R01969, EC 2.4.2.1). Catalysed by purine-nucleoside phosphorylase: Bache_3176.
Guanine => GMP. GMP + Diphosphate <=> Guanine + 5-Phospho-alpha-D-ribose 1-diphosphate (R01229, EC 2.4.2.22, 2.4.2.8). Catalysed by hypoxanthine phosphoribosyltransferase: Bache_1425; xanthine phosphoribosyltransferase: Bache_2569.
dGMP <=> dGDP. ATP + dGMP <=> ADP + dGDP (R02090, EC 2.7.4.8). Catalysed by guanylate kinase: Bache_3212.
Uracil => UMP. UMP + Diphosphate <=> Uracil + 5-Phospho-alpha-D-ribose 1-diphosphate (R00966, EC 2.4.2.9). Catalysed by uracil phosphoribosyltransferase: Bache_0917.
UMP => Uridine. UMP + H2O <=> Uridine + Orthophosphate (R00963, EC 3.1.3.5). Catalysed by 5'-nucleotidase: Bache_0246; 5'/3'-nucleotidase: 5'-nucleotidase.
Uridine => UMP. ATP + Uridine <=> ADP + UMP (R00964, EC 2.7.1.48). Catalysed by uridine kinase: Bache_0960, Bache_3005.
Uridine => UMP. GTP + Uridine <=> GDP + UMP (R00968, EC 2.7.1.48). Catalysed by uridine kinase: Bache_0960, Bache_3005.
Uridine <=> Uracil. Uridine + Orthophosphate <=> Uracil + alpha-D-Ribose 1-phosphate (R01876, EC 2.4.2.3). Catalysed by uridine phosphorylase: Bache_1651.
CMP => Cytidine. CMP + H2O <=> Cytidine + Orthophosphate (R00511, EC 3.1.3.5). Catalysed by 5'-nucleotidase: Bache_0246; 5'/3'-nucleotidase: 5'-nucleotidase.
Cytidine => CMP. ATP + Cytidine <=> ADP + CMP (R00513, EC 2.7.1.48). Catalysed by uridine kinase: Bache_0960, Bache_3005.
CMP <=> CDP. ATP + CMP <=> ADP + CDP (R00512, EC 2.7.4.25). Catalysed by CMP/dCMP kinase: Bache_3310.
Cytidine => CMP. GTP + Cytidine <=> GDP + CMP (R00517, EC 2.7.1.48). Catalysed by uridine kinase: Bache_0960, Bache_3005.
Cytidine => Uridine. Cytidine + H2O <=> Uridine + Ammonia (R01878, EC 3.5.4.5). Catalysed by cytidine deaminase: Bache_2008.
dCMP => dUMP. dCMP + H2O <=> dUMP + Ammonia (R01663, EC 3.5.4.12). Catalysed by dCMP deaminase: Bache_1446.
dUMP => Deoxyuridine. dUMP + H2O <=> Deoxyuridine + Orthophosphate (R02102, EC 3.1.3.5). Catalysed by 5'-nucleotidase: Bache_0246; 5'/3'-nucleotidase: 5'-nucleotidase.
Deoxyuridine => dUMP. ATP + Deoxyuridine <=> ADP + dUMP (R02099, EC 2.7.1.21). Catalysed by thymidine kinase: Bache_1176.
dCMP => Deoxycytidine. dCMP + H2O <=> Deoxycytidine + Orthophosphate (R01664, EC 3.1.3.5). Catalysed by 5'-nucleotidase: Bache_0246; 5'/3'-nucleotidase: 5'-nucleotidase.
dCMP <=> dCDP. ATP + dCMP <=> ADP + dCDP (R01665, EC 2.7.4.25). Catalysed by CMP/dCMP kinase: Bache_3310.
Deoxycytidine => Deoxyuridine. Deoxycytidine + H2O <=> Deoxyuridine + Ammonia (R02485, EC 3.5.4.5). Catalysed by cytidine deaminase: Bache_2008.
dTMP => Thymidine. dTMP + H2O <=> Thymidine + Orthophosphate (R01569, EC 3.1.3.5). Catalysed by 5'-nucleotidase: Bache_0246; 5'/3'-nucleotidase: 5'-nucleotidase.
Thymidine => dTMP. ATP + Thymidine <=> ADP + dTMP (R01567, EC 2.7.1.21). Catalysed by thymidine kinase: Bache_1176.
dTTP => dTMP. dTTP + H2O <=> dTMP + Diphosphate (R11323, EC 3.6.1.-). Catalysed by nucleoside triphosphate pyrophosphatase: Bache_3061.
Adenosine <=> Adenine. Adenosine + Orthophosphate <=> Adenine + alpha-D-Ribose 1-phosphate (R01561, EC 2.4.2.1). Catalysed by purine-nucleoside phosphorylase: Bache_3176; purine-nucleoside/S-methyl-5'-thioadenosine phosphorylase / adenosine deaminase: Bache_1422.
Xanthine => Xanthosine 5'-phosphate. Xanthosine 5'-phosphate + Diphosphate <=> Xanthine + 5-Phospho-alpha-D-ribose 1-diphosphate (R02142, EC 2.4.2.22, 2.4.2.8). Catalysed by hypoxanthine phosphoribosyltransferase: Bache_1425; xanthine phosphoribosyltransferase: Bache_2569.
Xanthosine 5'-phosphate => Xanthosine. Xanthosine 5'-phosphate + H2O <=> Xanthosine + Orthophosphate (R02719, EC 3.1.3.5). Catalysed by 5'-nucleotidase: Bache_0246; 5'/3'-nucleotidase: 5'-nucleotidase.
Xanthosine <=> Xanthine. Xanthosine + Orthophosphate <=> Xanthine + alpha-D-Ribose 1-phosphate (R02297, EC 2.4.2.1). Catalysed by purine-nucleoside phosphorylase: Bache_3176.
ATP => dATP. ATP + Formate <=> dATP + CO2 + H2O (R11634, EC 1.1.98.6). Catalysed by ribonucleoside-triphosphate reductase (formate): Bache_2029.
GTP => dGTP. GTP + Formate <=> dGTP + CO2 + H2O (R11633, EC 1.1.98.6). Catalysed by ribonucleoside-triphosphate reductase (formate): Bache_2029.
UTP => UMP. UTP + H2O <=> UMP + Diphosphate (R00662, EC 3.6.1.-). Catalysed by nucleoside triphosphate pyrophosphatase: Bache_3061.
UTP => dUTP. UTP + Formate <=> dUTP + CO2 + H2O (R11635, EC 1.1.98.6). Catalysed by ribonucleoside-triphosphate reductase (formate): Bache_2029.
CTP => CMP. CTP + H2O <=> CMP + Diphosphate (R00515, EC 3.6.1.-). Catalysed by nucleoside triphosphate pyrophosphatase: Bache_3061.
CTP => dCTP. CTP + Formate <=> dCTP + CO2 + H2O (R11636, EC 1.1.98.6). Catalysed by ribonucleoside-triphosphate reductase (formate): Bache_2029.
XTP => Xanthosine 5'-phosphate. XTP + H2O <=> Xanthosine 5'-phosphate + Diphosphate (R02720, EC 3.6.1.66). Catalysed by XTP/dITP diphosphohydrolase: Bache_0701.
dITP => 2'-Deoxyinosine 5'-phosphate. dITP + H2O <=> 2'-Deoxyinosine 5'-phosphate + Diphosphate (R03531, EC 3.6.1.66). Catalysed by XTP/dITP diphosphohydrolase: Bache_0701.
2'-Deoxyinosine 5'-phosphate => Deoxyinosine. 2'-Deoxyinosine 5'-phosphate + H2O <=> Deoxyinosine + Orthophosphate (R12958, EC 3.1.3.5). Catalysed by 5'-nucleotidase: Bache_0246; 5'/3'-nucleotidase: 5'-nucleotidase.
Deoxyinosine <=> Hypoxanthine. Deoxyinosine + Orthophosphate <=> Hypoxanthine + 2-Deoxy-D-ribose 1-phosphate (R02748, EC 2.4.2.1). Catalysed by purine-nucleoside phosphorylase: Bache_3176.
dAMP <=> dADP. ATP + dAMP <=> ADP + dADP (R01547, EC 2.7.4.3). Catalysed by adenylate kinase: Bache_1424.
dAMP => Deoxyadenosine. dAMP + H2O <=> Deoxyadenosine + Orthophosphate (R02088, EC 3.1.3.5). Catalysed by 5'-nucleotidase: Bache_0246; 5'/3'-nucleotidase: 5'-nucleotidase.
Deoxyadenosine <=> Adenine. Deoxyadenosine + Orthophosphate <=> Adenine + 2-Deoxy-D-ribose 1-phosphate (R02557, EC 2.4.2.1). Catalysed by purine-nucleoside phosphorylase: Bache_3176.

This pathway is Nucleotide metabolism - Bacteroides helcogenes.
KEGG pathway bhl01232
Class: Pathway map
